One subsystem of 2702.466 (emmamglass/bacterialvaginosis_interactions), a genome-scale metabolic model of Gardnerella vaginalis: 3 reactions and 4 genes.
The model file names no subsystems; reactions are grouped by the subsystem or pathway that their identifiers have in BiGG, VMH, KEGG or MetaCyc, so a group may be only a fragment of its pathway.
The model names genes by KEGG entries, such as apv:Apar_0129. These are probably homologs, not this organism's own genes.

1. Transketolase, Putative, EC 2.2.1.1
   D-fructose-6-phosphate + Glyceraldehyde3-phosphate <-> D-Erythrose4-phosphate + D-Xylulose5-phosphate  (cytosol)
   Genes: apv:Apar_0129

2. Sedoheptulose 1,7-Bisphosphate D-Glyceraldehyde-3-Phosphate-Lyase, EC 4.1.2.-, 4.1.2.13
   Glycerone-phosphate + D-Erythrose4-phosphate <-> Sedoheptulose 1,7-bisphosphate  (cytosol)
   Genes: gvg:HMPREF0421_20056

3. D-fructose-6-phosphate D-erythrose-4-phosphate-lyase (adding phosphate, acetyl-phosphate-forming), EC 4.1.2.22
   6-O-phosphonato-beta-D-fructofuranose + Phosphate -> H2O + Acetylphosphate + D-Erythrose4-phosphate  (cytosol)
   Genes: gva:HMPREF0424_0625 or gvg:HMPREF0421_20576

Genes: apv:Apar_0129, gvg:HMPREF0421_20056, gva:HMPREF0424_0625, gvg:HMPREF0421_20576

Subsystem: Carbon fixation in photosynthetic organisms